A KEGG organism pathway
Organism: Alicyclobacillus sp. SO9 (Prokaryotes > Bacteria > Bacilli > Alicyclobacillus)
Genes are placed on KEGG's reference pathway by orthology. The organism may not use every step.
Only part of this genome's gene assignments is listed here.

## Reactions
- Sulfate => Adenylyl sulfate. ATP + Sulfate <=> Diphosphate + Adenylyl sulfate (R00529, EC 2.7.7.4). Catalysed by sulfate adenylyltransferase: sat (GI364_01410), sat (GI364_14165).
- Adenylyl sulfate => 3'-Phosphoadenylyl sulfate. ATP + Adenylyl sulfate <=> ADP + 3'-Phosphoadenylyl sulfate (R00509, EC 2.7.1.25). Catalysed by adenylylsulfate kinase: cysC (GI364_01400).
- Hydrogen sulfide => L-Cysteine. O-Acetyl-L-serine + Hydrogen sulfide <=> L-Cysteine + Acetate (R00897, EC 2.5.1.47). Catalysed by cysteine synthase: cysK (GI364_19325), cysK (GI364_20905).

Name of this pathway: Sulfur cycle - Alicyclobacillus sp. SO9
KEGG pathway alic01320
Class: Pathway map

## Modules complete in this genome
- Cysteine biosynthesis, serine => cysteine (M00021)
